# Thioredoxin Pathway (SMP0356032)

Organism: Bordetella hinzii OH87 BAL007II
Category: Metabolite Pathway / Metabolic
Propagated by homology from SMP0002094

## Description
Thioredoxins are a class of proteins that are used in redox reactions, and are found in all living organisms. In humans, they respond to reactive oxygen species, while in plants they are important for growth, photosynthesis, flowering and seed formation. In E. coli, thioredoxins catalyze a number of redox reactions, and are important in stress response, as well as other functions. In this pathway, oxidized thioredoxin is reduced by thioredoxin reductase, in order to form reduced thioredoxin. This reaction also uses NADPH as a cofactor. Reduced thioredoxin then, as part of a redox reaction, acts as the oxidizing agent and converts an oxidized electron acceptor into a reduced electron acceptor. This then produces oxidized thioredoxin, which can be further reduced and reused in other redox reactions.